beta-Lactam resistance - Rhodoferax sp. BAB1
KEGG pathway rhob01501
Organism: Rhodoferax sp. BAB1 (Prokaryotes > Bacteria > Betaproteobacteria > Rhodoferax)
Derived from the reference map by orthology, which does not show that the pathway is active here.
Only part of this genome's gene assignments is listed here.
Class: Human Diseases > Drug resistance: antimicrobial

The beta-lactam antibiotics are the most widely used group of antibiotics, which exert their effect by interfering with the structural crosslinking of peptidoglycans in bacterial cell walls. Over the past decades, a rapid increase in the number of beta-lactam-resistant clinical isolates is observed. Bacterial resistance to beta-lactam antibiotics can be achieved by any of the following strategies: producing inactivating enzymes called beta-lactamases, altering the beta-lactam targets of penicillin-binding proteins (PBPs), reducing transport of beta-lactams into the periplasmic space via changes in porins, and using the mechanisms for exclusion of beta-lactams by way of efflux pumps. Resistance may result from intrinsic properties of organisms, through gene mutations, and through plasmid- and transposon-specified genes.

[Interactions and regulation (reference wiring, genes placed by orthology)]
* beta-Lactam antibiotics inhibits mrdA and HTY51_06700 [oprM].

[Genes]
* nagZ (HTY51_03515): beta-N-acetylhexosaminidase [K01207; EC 3.2.1.52]
* mrdA (HTY51_15755): penicillin-binding protein 2 [K05515; EC 3.4.16.4]
* HTY51_06700: efflux transporter outer membrane subunit [K18139]
